Vitamin B2 metabolism in Pseudomonas aeruginosa AH16
Subsystem of AGORA2 Pseudomonas aeruginosa AH16, a genome-scale metabolic model of Pseudomonas aeruginosa AH16, version 2.01. It holds 15 reactions and 23 genes.
Reactions are grouped by the subsystem they have in other AGORA2 strains.

1. 3,4-Dihydroxy-2-butanone-4-phosphate synthase (DB4PS), EC 4.1.99.12
   D-ribulose 5-phosphate(2-) → 3,4-dihydroxy-2-butanone 4-phosphate + Formate + H+  (cytoplasm)
   Genes: 1208103.3.2448_6.peg

2. riboflavin synthase (RBFSa), EC 2.5.1.9
   4-(1-D-Ribitylamino)-5-aminouracil + 3,4-dihydroxy-2-butanone 4-phosphate → 6,7-Dimethyl-8-(1-D-ribityl)lumazine + 2 H2O + phosphate  (cytoplasm)
   Genes: 1208103.3.2447_8.peg

3. riboflavin synthase (RBFSb), EC 2.5.1.9
   2 6,7-Dimethyl-8-(1-D-ribityl)lumazine → 4-(1-D-Ribitylamino)-5-aminouracil + Riboflavin  (cytoplasm)
   Genes: 1208103.3.2449_10.peg

4. Riboflavin Kinase (RBFK), EC 2.7.1.26
   ATP + Riboflavin → ADP + FMN + H+  (cytoplasm)
   Genes: 1208103.3.3062_19_17.peg

5. Acid Phosphatase (FMN) (ACP1_FMN_), EC 3.1.3.2
   FMN + H2O → phosphate + Riboflavin  (cytoplasm)
   Genes: WP_003143075.1

6. FMN Adenylyltransferase (FMNAT), EC 2.7.7.2
   ATP + FMN + H+ → FAD + Diphosphate  (cytoplasm)
   Genes: 1208103.3.3062_19_17.peg

7. FMN reductase (FMNRx), EC 1.5.1.29
   FMN + H+ + NADH → Reduced FMN + NAD+  (cytoplasm)
   Genes: WP_003082483.1 or WP_003089470.1 or B223_RS0110900 or B223_RS0124790

8. diaminohydroxyphosphoribosylaminopryrimidine deaminase (25drapp) (DHPPDA2), EC 3.5.4.26
   2,5-Diamino-6-(ribosylamino)-4-(3H)-pyrimidinone 5-phosphate + H2O + H+ → 5-Amino-6-(5-phosphoribosylamino)uracil + Ammonium  (cytoplasm)
   Genes: 1208103.3.2450_2_5.peg

9. 5-amino-6-(5-phosphoribosylamino)uracil reductase (APRAUR), EC 1.1.1.193
   5-Amino-6-(5-phosphoribosylamino)uracil + H+ + NADPH → 5-Amino-6-(5-phosphoribitylamino)uracil + NADP+  (cytoplasm)
   Genes: 1208103.3.2450_2_5.peg

10. pyrimidine phosphatase (PMDPHT), EC 3.1.3.-
   5-Amino-6-(5-phosphoribitylamino)uracil + H2O → 4-(1-D-Ribitylamino)-5-aminouracil + phosphate  (cytoplasm)

11. Ferroxidase (FERO), EC 1.16.3.1
   4 Fe2+ + 4 H+ + O2 → 4 Fe3+ + 2 H2O  (cytoplasm)
   Genes: B223_RS0104030

12. GTP cyclohydrolase II (GTPCII), EC 3.5.4.25
   GTP + 3 H2O → 2,5-Diamino-6-hydroxy-4-(5-phosphoribosylamino)-pyrimidine + Formate + 2 H+ + Diphosphate  (cytoplasm)
   Genes: 1208103.3."2448_6.peg or 1208103.3.5852".peg

13. diaminohydroxyphosphoribosylaminopyrimidine deaminase (DHPPDA), EC 3.5.4.26
   2,5-Diamino-6-hydroxy-4-(5-phosphoribosylamino)-pyrimidine + H2O + H+ → 5-Amino-6-(5-phosphoribosylamino)uracil + Ammonium  (cytoplasm)
   Genes: (B223_RS0112240 and B223_RS0112240) or WP_003083342.1 or B223_RS0109375 or WP_003101232.1 or B223_RS0122265 or B223_RS0109335

14. GTP diphosphokinase (GTPDPK), EC 2.7.6.5
   ATP + GTP → AMP + Guanosine 3-diphosphate 5-triphosphate + H+  (cytoplasm)
   Genes: B223_RS0104180 or B223_RS0102210 or WP_003086042.1

15. 5-Nucleotidase (dTMP) (NTD5_a), EC 3.1.3.35, 3.1.3.5, 3.1.3.89
   H2O + NMN → phosphate + N-Ribosylnicotinamide  (cytoplasm)
   Genes: WP_003106611.1